Citric acid cycle in Mycobacterium abscessus 4S 0116 S
Subsystem of AGORA2 Mycobacterium abscessus 4S 0116 S, a genome-scale metabolic model of Mycobacterium abscessus 4S 0116 S, version 2.01. It holds 23 reactions and 28 genes.
Reactions are grouped by the subsystem they have in other AGORA2 strains.

1. aconitase (half-reaction A, Citrate hydro-lyase) (ACONTa), EC 4.2.1.3
   Citrate ⇌ cis-Aconitate + H2O  (cytoplasm)
   Genes: HJ99_RS15590 and HJ99_RS15590

2. aconitase (half-reaction B, Isocitrate hydro-lyase) (ACONTb), EC 4.2.1.3
   cis-Aconitate + H2O ⇌ Isocitrate  (cytoplasm)
   Genes: HJ99_RS15590 and HJ99_RS15590

3. Isocitrate Dehydrogenase (NADP) (ICDHy), EC 1.1.1.42
   Isocitrate + NADP+ → 2-Oxoglutarate + CO2 + NADPH  (cytoplasm)
   Genes: 1001724.3.2554_10.peg or 1001724.3.2554_10.peg

4. 2-oxoglutarate synthase (rev) (OOR2r), EC 1.2.7.3
   CO2 + Reduced ferredoxin + Succinyl-CoA ⇌ 2-Oxoglutarate + CoA + Oxidized ferredoxin + H+  (cytoplasm)
   Genes: 1001724.3.553_14.peg or 1001724.3.554_15.peg

5. 2-oxoglutarate dehydrogenase (r0163c), EC 1.2.4.2
   2-Oxoglutarate + H+ + Thiamine diphosphate → 3-Carboxy-1-hydroxypropyl-ThPP + CO2  (cytoplasm)
   Genes: 1001724.3.354_11.peg

6. 3-Carboxy-1-hydroxypropyl-ThPP:lipoamide (3CARLPDH), EC 1.2.4.2
   3-Carboxy-1-hydroxypropyl-ThPP + lipoamide ⇌ S-Succinyldihydrolipoamide + Thiamine diphosphate  (cytoplasm)
   Genes: 1001724.3.354_11.peg

7. Isocitrate lyase (ICL), EC 4.1.3.1
   Isocitrate → glyoxylate + Succinate  (cytoplasm)
   Genes: 1001724.3.2968_41.peg

8. succinate dehydrogenase (SUCD1i)
   FAD + Succinate → FADH2 + Fumarate  (cytoplasm)
   Genes: HJ99_RS10720 or HJ99_RS10715 or (unknown gene and (HJ99_RS06880 or HJ99_RS10710) and (HJ99_RS06875 or HJ99_RS10705))

9. fumarate reductase (FRD2), EC 1.3.99.1
   Fumarate + Menaquinol 8 → Menaquinone 8 + Succinate  (cytoplasm)
   Genes: 1001724.3.2543_22.peg or 1001724.3.2544_23.peg or 1001724.3.3346_22.peg or 1001724.3.3347_23.peg

10. Malate dehydrogenase (menaquinone 8 as acceptor) (MDH3), EC 1.1.5.4
   L-malate + Menaquinone 8 → Menaquinol 8 + Oxaloacetate  (cytoplasm)
   Genes: 1001724.3.1482_40.peg or 1001724.3.1949_40.peg

11. Oxaloacetate synthase, reversible (OAASr), EC 2.3.3.1, 2.3.3.3, 4.1.3.7
   Citrate + CoA + H+ ⇌ Acetyl-CoA + H2O + Oxaloacetate  (cytoplasm)
   Genes: 1001724.3.4686.peg or 1001724.3.4698.peg

12. phosphoenolpyruvate carboxykinase (PPCKr), EC 4.1.1.49
   ATP + Oxaloacetate ⇌ ADP + CO2 + Phosphoenolpyruvate  (cytoplasm)

13. succinate dehydrogenase (irreversible) (menaquinone8) (SUCDimq)
   Menaquinone 8 + Succinate → Fumarate + Menaquinol 8  (cytoplasm)
   Genes: 1001724.3.2541_29.peg or 1001724.3.2542_33.peg

14. fumarate reductase (FRD3), EC 1.3.99.1
   2-Demethylmenaquinol 8 + Fumarate → 2-Demethylmenaquinone 8 + Succinate  (cytoplasm)
   Genes: 1001724.3.2543_22.peg or 1001724.3.2544_23.peg or 1001724.3.3346_22.peg or 1001724.3.3347_23.peg

15. succinate dehydrogenase (irreversible) (SUCDi), EC 1.3.5.2
   Ubiquinone-8 + Succinate → Fumarate + Ubiquinol-8  (cytoplasm)
   Genes: 1001724.3.2541_29.peg or 1001724.3.2542_33.peg

16. fumarate reductase (FRD7), EC 1.3.99.1
   Fumarate + Ubiquinol-8 → Ubiquinone-8 + Succinate  (cytoplasm)

17. succinyl-CoA synthetase (ADP-forming) (SUCOAS), EC 6.2.1.5
   ATP + CoA + Succinate ⇌ ADP + phosphate + Succinyl-CoA  (cytoplasm)
   Genes: 1001724.3.32_21.peg or 1001724.3.33_20.peg

18. succinyl-CoA:enzyme N6-(dihydrolipoyl)lysine S-succinyltransferase, irreversible (r0556ci)
   dihydrolipoamide + Succinyl-CoA → S-Succinyldihydrolipoamide + CoA  (cytoplasm)
   Genes: 1001724.3.354_11.peg

19. Fumarase (FUM), EC 4.2.1.2
   Fumarate + H2O ⇌ L-malate  (cytoplasm)
   Genes: 1001724.3.215_36.peg

20. (S)-Malate:FAD oxidoreductase, irreversible (MALFADOi)
   FAD + L-malate → FADH2 + Oxaloacetate  (cytoplasm)
   Genes: HJ99_RS15835 or HJ99_RS13545

21. Malate dehydrogenase (ubiquinone 8 as acceptor) (MDH2), EC 1.1.5.4
   L-malate + Ubiquinone-8 → Oxaloacetate + Ubiquinol-8  (cytoplasm)
   Genes: 1001724.3.1482_40.peg or 1001724.3.1949_40.peg

22. malic enzyme (NAD) (ME1), EC 1.1.1.38
   L-malate + NAD+ → CO2 + NADH + Pyruvate  (cytoplasm)
   Genes: HJ99_RS21345

23. succinate dehyrdogenase (SUCD4), EC 1.3.99.1
   FADH2 + Ubiquinone-8 ⇌ FAD + Ubiquinol-8  (cytoplasm)
   Genes: ((HJ99_RS06875 or HJ99_RS10705) and (HJ99_RS10710 or HJ99_RS06880)) or HJ99_RS10720 or HJ99_RS10715

Genes: 1001724.3.354_11.peg, HJ99_RS15590, 1001724.3.2543_22.peg, 1001724.3.2544_23.peg, 1001724.3.3346_22.peg, 1001724.3.3347_23.peg, 1001724.3.215_36.peg, 1001724.3.2554_10.peg, 1001724.3.2968_41.peg, HJ99_RS15835, HJ99_RS13545, 1001724.3.1482_40.peg, 1001724.3.1949_40.peg, HJ99_RS21345, 1001724.3.4686.peg, 1001724.3.4698.peg, 1001724.3.553_14.peg, 1001724.3.554_15.peg, HJ99_RS10720, HJ99_RS10715, HJ99_RS06880, HJ99_RS10710, HJ99_RS06875, HJ99_RS10705, 1001724.3.2541_29.peg, 1001724.3.2542_33.peg, 1001724.3.32_21.peg, 1001724.3.33_20.peg